Fatty acid biosynthesis (odd-chain) in Homo sapiens
Subsystem of model (SysBioChalmers/EnzymeConstrained_humanModels), a genome-scale metabolic model of Homo sapiens. It holds 29 reactions and 1 gene.

- [ACP] + propanoyl-CoA => CoA + propanoyl-[ACP] in the cytosol. HMR_2227 (EC 2.3.1.85), encoded by FASN.
- H+ + malonyl-[ACP] + propanoyl-[ACP] => [ACP] + 3-oxopentanoyl-[ACP] + CO2 in the cytosol. HMR_2228 (EC 2.3.1.85), encoded by FASN.
- 3-oxopentanoyl-[ACP] + H+ + NADPH => 3-hydroxypentanoyl-[ACP] + NADP+ in the cytosol. HMR_2229 (EC 2.3.1.85), encoded by FASN.
- 3-hydroxypentanoyl-[ACP] => (2E)-pentenoyl-[ACP] + H2O in the cytosol. HMR_2230 (EC 2.3.1.85), encoded by FASN.
- (2E)-pentenoyl-[ACP] + H+ + NADPH => NADP+ + pentanoyl-[ACP] in the cytosol. HMR_2231 (EC 2.3.1.85), encoded by FASN.
- H+ + malonyl-[ACP] + pentanoyl-[ACP] => [ACP] + 3-oxoheptanoyl-[ACP] + CO2 in the cytosol. HMR_2232 (EC 2.3.1.85), encoded by FASN.
- 3-oxoheptanoyl-[ACP] + H+ + NADPH => 3-hydroxyheptanoyl-[ACP] + NADP+ in the cytosol. HMR_2233 (EC 2.3.1.85), encoded by FASN.
- 3-hydroxyheptanoyl-[ACP] => (2E)-heptenoyl-[ACP] + H2O in the cytosol. HMR_2234 (EC 2.3.1.85), encoded by FASN.
- (2E)-heptenoyl-[ACP] + H+ + NADPH => heptanoyl-[ACP] + NADP+ in the cytosol. HMR_2235 (EC 2.3.1.85), encoded by FASN.
- H+ + heptanoyl-[ACP] + malonyl-[ACP] => [ACP] + 3-oxononanoyl-[ACP] + CO2 in the cytosol. HMR_2236 (EC 2.3.1.85), encoded by FASN.
- 3-oxononanoyl-[ACP] + H+ + NADPH => 3-hydroxynonanoyl-[ACP] + NADP+ in the cytosol. HMR_2237 (EC 2.3.1.85), encoded by FASN.
- 3-hydroxynonanoyl-[ACP] => (2E)-nonenoyl-[ACP] + H2O in the cytosol. HMR_2238 (EC 2.3.1.85), encoded by FASN.
- (2E)-nonenoyl-[ACP] + H+ + NADPH => NADP+ + nonanoyl-[ACP] in the cytosol. HMR_2239 (EC 2.3.1.85), encoded by FASN.
- H+ + malonyl-[ACP] + nonanoyl-[ACP] => [ACP] + 3-oxoundecanoyl-[ACP] + CO2 in the cytosol. HMR_2240 (EC 2.3.1.85), encoded by FASN.
- 3-oxoundecanoyl-[ACP] + H+ + NADPH => 3-hydroxyundecanoyl-[ACP] + NADP+ in the cytosol. HMR_2241 (EC 2.3.1.85), encoded by FASN.
- 3-hydroxyundecanoyl-[ACP] => (2E)-undecenoyl-[ACP] + H2O in the cytosol. HMR_2242 (EC 2.3.1.85), encoded by FASN.
- (2E)-undecenoyl-[ACP] + H+ + NADPH => NADP+ + undecanoyl-[ACP] in the cytosol. HMR_2243 (EC 2.3.1.85), encoded by FASN.
- H+ + malonyl-[ACP] + undecanoyl-[ACP] => [ACP] + 3-oxotridecanoyl-[ACP] + CO2 in the cytosol. HMR_2244 (EC 2.3.1.85), encoded by FASN.
- 3-oxotridecanoyl-[ACP] + H+ + NADPH => 3-hydroxytridecanoyl-[ACP] + NADP+ in the cytosol. HMR_2245 (EC 2.3.1.85), encoded by FASN.
- 3-hydroxytridecanoyl-[ACP] => (2E)-tridecenoyl-[ACP] + H2O in the cytosol. HMR_2246 (EC 2.3.1.85), encoded by FASN.
- (2E)-tridecenoyl-[ACP] + H+ + NADPH => NADP+ + tridecanoyl-[ACP] in the cytosol. HMR_2247 (EC 2.3.1.85), encoded by FASN.
- H+ + malonyl-[ACP] + tridecanoyl-[ACP] => [ACP] + 3-oxopentadecanoyl-[ACP] + CO2 in the cytosol. HMR_2249 (EC 2.3.1.85), encoded by FASN.
- 3-oxopentadecanoyl-[ACP] + H+ + NADPH => 3-hydroxypentadecanoyl-[ACP] + NADP+ in the cytosol. HMR_2250 (EC 2.3.1.85), encoded by FASN.
- 3-hydroxypentadecanoyl-[ACP] => (2E)-pentadecenoyl-[ACP] + H2O in the cytosol. HMR_2251 (EC 2.3.1.85), encoded by FASN.
- (2E)-pentadecenoyl-[ACP] + H+ + NADPH => NADP+ + pentadecanoyl-[ACP] in the cytosol. HMR_2252 (EC 2.3.1.85), encoded by FASN.
- H+ + malonyl-[ACP] + pentadecanoyl-[ACP] => [ACP] + 3-oxoheptadecanoyl-[ACP] + CO2 in the cytosol. HMR_2254 (EC 2.3.1.85), encoded by FASN.
- 3-oxoheptadecanoyl-[ACP] + H+ + NADPH => 3-hydroxyheptadecanoyl-[ACP] + NADP+ in the cytosol. HMR_2255 (EC 2.3.1.85), encoded by FASN.
- 3-hydroxyheptadecanoyl-[ACP] => (2E)-heptadecenoyl-[ACP] + H2O in the cytosol. HMR_2256 (EC 2.3.1.85), encoded by FASN.
- (2E)-heptadecenoyl-[ACP] + H+ + NADPH => heptadecanoyl-[ACP] + NADP+ in the cytosol. HMR_2257 (EC 2.3.1.85), encoded by FASN.